One subsystem of Model Exported from COBRA Toolbox (emilpaulitz/PCM), a genome-scale metabolic model of an organism or community that the file does not name: 4 reactions and 1 gene.

reaction | equation | compartment | EC | gene rule | PMID
alpha-D-Glucose 6-phosphate ketol-isomerase | alpha-D-Glucose 6-phosphate ⇌ D-Fructose 6-phosphate | chloroplast | 5.3.1.9 | ATKyr_1_4G31930 | -
D-mannose-6-phosphate aldose-ketose-isomerase | 2 H+, proton + D-Mannose 6-phosphate ⇌ D-Fructose 6-phosphate | chloroplast | 5.3.1.8 | - | -
D-mannose 6-phosphate 1,6-phosphomutase | 2 H+, proton + D-Mannose 6-phosphate ⇌ D-Mannose 1-phosphate | chloroplast | 5.4.2.8 | - | -
GTP:alpha-D-mannose-1-phosphate guanylyltransferase | Guanosine triphosphate + H+, proton + D-Mannose 1-phosphate → Diphosphate, Pyrophosphate + GDP-mannose | chloroplast | 2.7.7.13 | - | -

Subsystem: MetaCyc:GDP-mannose biosynthesis